A KEGG organism pathway
Organism: Chitinophaga caeni (Prokaryotes > Bacteria > Bacteroidota > Chitinophaga)
Derived from the reference map by orthology, which does not show that the pathway is active here.

[Reaction sequence 1]
1. beta-D-Glucose 6-phosphate => D-Glucono-1,5-lactone 6-phosphate. beta-D-Glucose 6-phosphate + NADP+ <=> D-Glucono-1,5-lactone 6-phosphate + NADPH + H+ (R02736, EC 1.1.1.363, 1.1.1.49). Catalysed by glucose-6-phosphate 1-dehydrogenase: zwf (COR50_01050). Alternatively: beta-D-Glucose 6-phosphate + NAD+ <=> D-Glucono-1,5-lactone 6-phosphate + NADH + H+ (R10907, EC 1.1.1.363). Catalysed by glucose-6-phosphate 1-dehydrogenase: zwf.
2. D-Glucono-1,5-lactone 6-phosphate => 6-Phospho-D-gluconate. D-Glucono-1,5-lactone 6-phosphate + H2O <=> 6-Phospho-D-gluconate (R02035, EC 3.1.1.31). Catalysed by 6-phosphogluconolactonase: pgl (COR50_01045); 6-phosphogluconolactonase: COR50_13375.
3. 6-Phospho-D-gluconate => D-Ribulose 5-phosphate. 6-Phospho-D-gluconate + NADP+ <=> D-Ribulose 5-phosphate + CO2 + NADPH + H+ (R01528, EC 1.1.1.44). Catalysed by 6-phosphogluconate dehydrogenase: COR50_01055. Alternatively: 6-Phospho-D-gluconate + NAD+ <=> D-Ribulose 5-phosphate + CO2 + NADH + H+ (R10221, EC 1.1.1.343). Catalysed by 6-phosphogluconate dehydrogenase: COR50_01055.
4. D-Ribulose 5-phosphate <=> D-Xylulose 5-phosphate (R01529, EC 5.1.3.1). Catalysed by ribulose-phosphate 3-epimerase: COR50_15830.
5. From the product of step 3: D-Ribulose 5-phosphate <=> D-Ribose 5-phosphate. D-Ribose 5-phosphate <=> D-Ribulose 5-phosphate (R01056, EC 5.3.1.6). Catalysed by ribose 5-phosphate isomerase A: COR50_05185; ribose 5-phosphate isomerase B: rpiB (COR50_03515).
6. D-Ribose 5-phosphate + D-Xylulose 5-phosphate <=> Sedoheptulose 7-phosphate + D-Glyceraldehyde 3-phosphate. Sedoheptulose 7-phosphate + D-Glyceraldehyde 3-phosphate <=> D-Ribose 5-phosphate + D-Xylulose 5-phosphate (R01641, EC 2.2.1.1). Catalysed by transketolase: COR50_06825, COR50_07630.
7. Sedoheptulose 7-phosphate + D-Glyceraldehyde 3-phosphate <=> D-Erythrose 4-phosphate + D-Fructose 6-phosphate (R08575, EC 2.2.1.2). Catalysed by transaldolase: fsa (COR50_10085).
8. D-Erythrose 4-phosphate + D-Xylulose 5-phosphate <=> D-Fructose 6-phosphate + D-Glyceraldehyde 3-phosphate. D-Fructose 6-phosphate + D-Glyceraldehyde 3-phosphate <=> D-Erythrose 4-phosphate + D-Xylulose 5-phosphate (R01067, EC 2.2.1.1). Catalysed by transketolase: COR50_06825, COR50_07630.
9. D-Fructose 6-phosphate <=> alpha-D-Glucose 6-phosphate. alpha-D-Glucose 6-phosphate <=> D-Fructose 6-phosphate (R13199, EC 5.3.1.9). Catalysed by glucose-6-phosphate isomerase: COR50_16310.
10. alpha-D-Glucose 6-phosphate <=> beta-D-Glucose 6-phosphate (R02739, EC 5.3.1.9). Catalysed by glucose-6-phosphate isomerase: COR50_16310.

[Reaction sequence 2]
1. alpha-D-Glucose => alpha-D-Glucose 6-phosphate. ATP + alpha-D-Glucose <=> ADP + alpha-D-Glucose 6-phosphate (R01786, EC 2.7.1.2). Catalysed by glucokinase: COR50_19990, COR50_21535.
2. alpha-D-Glucose 6-phosphate <=> D-Fructose 6-phosphate. Reaction R13199 (COR50_16310), as in step 9 of reaction sequence 1.
3. D-Fructose 6-phosphate => D-Fructose 1,6-bisphosphate. ATP + D-Fructose 6-phosphate <=> ADP + D-Fructose 1,6-bisphosphate (R00756, EC 2.7.1.11). Catalysed by 6-phosphofructokinase 1: pfkA (COR50_12795).
4. D-Fructose 1,6-bisphosphate <=> Glycerone phosphate + D-Glyceraldehyde 3-phosphate (R01068, EC 4.1.2.13). Catalysed by fructose-bisphosphate aldolase, class II: COR50_15965.
5. Glycerone phosphate <=> D-Glyceraldehyde 3-phosphate. D-Glyceraldehyde 3-phosphate <=> Glycerone phosphate (R01015, EC 5.3.1.1). Catalysed by triosephosphate isomerase (TIM): COR50_20975.
6. D-Glyceraldehyde 3-phosphate <=> 3-Phospho-D-glyceroyl phosphate. D-Glyceraldehyde 3-phosphate + Orthophosphate + NAD+ <=> 3-Phospho-D-glyceroyl phosphate + NADH + H+ (R01061, EC 1.2.1.12). Catalysed by glyceraldehyde 3-phosphate dehydrogenase (phosphorylating): gap (COR50_08510).
7. 3-Phospho-D-glyceroyl phosphate <=> 3-Phospho-D-glycerate. ATP + 3-Phospho-D-glycerate <=> ADP + 3-Phospho-D-glyceroyl phosphate (R01512, EC 2.7.2.3). Catalysed by phosphoglycerate kinase: pgk (COR50_08515).
8. 3-Phospho-D-glycerate <=> 2-Phospho-D-glycerate. 2-Phospho-D-glycerate <=> 3-Phospho-D-glycerate (R01518, EC 5.4.2.11, 5.4.2.12). Catalysed by 2,3-bisphosphoglycerate-dependent phosphoglycerate mutase: COR50_18800; 2,3-bisphosphoglycerate-independent phosphoglycerate mutase: COR50_06445.
9. 2-Phospho-D-glycerate <=> Phosphoenolpyruvate. 2-Phospho-D-glycerate <=> Phosphoenolpyruvate + H2O (R00658, EC 4.2.1.11). Catalysed by enolase 1/2/3: COR50_02920.
10. Phosphoenolpyruvate => Pyruvate. ATP + Pyruvate <=> ADP + Phosphoenolpyruvate (R00200, EC 2.7.1.40). Catalysed by pyruvate kinase: pyk (COR50_12790).

[Reaction sequence 3]
1. Acetyl-CoA + Oxaloacetate <=> Citrate. Citrate + CoA <=> Acetyl-CoA + H2O + Oxaloacetate (R00351, EC 2.3.3.1). Catalysed by citrate synthase: COR50_09200.
2. Citrate => Isocitrate. Citrate <=> cis-Aconitate + H2O (R01325, EC 4.2.1.3). Catalysed by aconitate hydratase A / 2-methylisocitrate dehydratase: COR50_12385. Then: Isocitrate <=> cis-Aconitate + H2O (R01900, EC 4.2.1.3). Catalysed by aconitate hydratase A / 2-methylisocitrate dehydratase: COR50_12385. Alternatively: Citrate <=> Isocitrate (R01324, EC 4.2.1.3). Catalysed by aconitate hydratase A / 2-methylisocitrate dehydratase: COR50_12385.
3. Isocitrate => 2-Oxoglutarate. Isocitrate + NADP+ <=> Oxalosuccinate + NADPH + H+ (R01899, EC 1.1.1.42). Catalysed by isocitrate dehydrogenase: COR50_21860, COR50_21865. Then: Oxalosuccinate <=> 2-Oxoglutarate + CO2 (R00268, EC 1.1.1.42). Catalysed by isocitrate dehydrogenase: COR50_21860, COR50_21865. Alternatively: Isocitrate + NADP+ <=> 2-Oxoglutarate + CO2 + NADPH + H+ (R00267, EC 1.1.1.42). Catalysed by isocitrate dehydrogenase: COR50_21860, COR50_21865.
4. 2-Oxoglutarate + Enzyme N6-(lipoyl)lysine => [Dihydrolipoyllysine-residue succinyltransferase] S-succinyldihydrolipoyllysine. 2-Oxoglutarate + Thiamin diphosphate <=> 3-Carboxy-1-hydroxypropyl-ThPP + CO2 (R00621, EC 1.2.4.2). Catalysed by 2-oxoglutarate dehydrogenase E1 component: COR50_00570. Then: 3-Carboxy-1-hydroxypropyl-ThPP + Enzyme N6-(lipoyl)lysine <=> [Dihydrolipoyllysine-residue succinyltransferase] S-succinyldihydrolipoyllysine + Thiamin diphosphate (R03316, EC 1.2.4.2). Catalysed by 2-oxoglutarate dehydrogenase E1 component: COR50_00570. Alternatively: 2-Oxoglutarate + Enzyme N6-(lipoyl)lysine <=> [Dihydrolipoyllysine-residue succinyltransferase] S-succinyldihydrolipoyllysine + CO2 (R01700, EC 1.2.4.2). Catalysed by 2-oxoglutarate dehydrogenase E1 component: COR50_00570.
5. [Dihydrolipoyllysine-residue succinyltransferase] S-succinyldihydrolipoyllysine => Succinyl-CoA + Enzyme N6-(dihydrolipoyl)lysine. Succinyl-CoA + Enzyme N6-(dihydrolipoyl)lysine <=> CoA + [Dihydrolipoyllysine-residue succinyltransferase] S-succinyldihydrolipoyllysine (R02570, EC 2.3.1.61). Catalysed by 2-oxoglutarate dehydrogenase E2 component (dihydrolipoamide succinyltransferase): COR50_00565, COR50_12845.
6. Enzyme N6-(dihydrolipoyl)lysine => Enzyme N6-(lipoyl)lysine. Enzyme N6-(dihydrolipoyl)lysine + NAD+ <=> Enzyme N6-(lipoyl)lysine + NADH + H+ (R07618, EC 1.8.1.4). Catalysed by dihydrolipoyl dehydrogenase: lpdA (COR50_12065).
  Alternative to steps 4-5: 2-Oxoglutarate <=> Succinyl-CoA. 2 Reduced ferredoxin + Succinyl-CoA + CO2 + 2 H+ <=> 2 Oxidized ferredoxin + 2-Oxoglutarate + CoA (R01197, EC 1.2.7.11, 1.2.7.3). Catalysed by 2-oxoglutarate/2-oxoacid ferredoxin oxidoreductase subunit alpha: COR50_02595; 2-oxoglutarate/2-oxoacid ferredoxin oxidoreductase subunit beta: COR50_03445.
7. Succinyl-CoA <=> Succinate. ATP + Succinate + CoA <=> ADP + Orthophosphate + Succinyl-CoA (R00405, EC 6.2.1.5). Catalysed by succinyl-CoA synthetase alpha subunit: COR50_02050; succinyl-CoA synthetase beta subunit: COR50_21905.
8. Succinate <=> Fumarate. Quinone + Succinate <=> Hydroquinone + Fumarate (R02164, EC 1.3.5.1). Catalysed by succinate dehydrogenase flavoprotein subunit: sdhA (COR50_21390); succinate dehydrogenase iron-sulfur subunit: COR50_21385; succinate dehydrogenase cytochrome b subunit: COR50_21395.
9. Fumarate <=> (S)-Malate. (S)-Malate <=> Fumarate + H2O (R01082, EC 4.2.1.2). Catalysed by fumarate hydratase, class II: fumC (COR50_07455).
10. (S)-Malate <=> Oxaloacetate. (S)-Malate + NAD+ <=> Oxaloacetate + NADH + H+ (R00342, EC 1.1.1.37). Catalysed by malate dehydrogenase: mdh (COR50_09945).

[Reaction sequence 4]
1. Glycine + Lipoylprotein <=> [Protein]-S8-aminomethyldihydrolipoyllysine + CO2 (R03425, EC 1.4.4.2). Catalysed by glycine cleavage system P protein (glycine dehydrogenase): gcvP (COR50_11125).
2. [Protein]-S8-aminomethyldihydrolipoyllysine + Tetrahydrofolate <=> Dihydrolipoylprotein + 5,10-Methylenetetrahydrofolate + Ammonia (R04125, EC 2.1.2.10). Catalysed by glycine cleavage system T protein (aminomethyltransferase): gcvT (COR50_04815).
3. Dihydrolipoylprotein => Lipoylprotein. Dihydrolipoylprotein + NAD+ <=> Lipoylprotein + NADH + H+ (R03815, EC 1.8.1.4). Catalysed by dihydrolipoyl dehydrogenase: lpdA.
4. From the substrate of step 2: Glycine + Tetrahydrofolate => Ammonia + 5,10-Methylenetetrahydrofolate. Glycine + Tetrahydrofolate + NAD+ <=> 5,10-Methylenetetrahydrofolate + Ammonia + CO2 + NADH + H+ (R01221, EC 1.4.1.27). Catalysed by glycine cleavage system P protein (glycine dehydrogenase): gcvP; dihydrolipoyl dehydrogenase: lpdA; glycine cleavage system T protein (aminomethyltransferase): gcvT; glycine cleavage system H protein: gcvH (COR50_06570).

[Reaction sequence 5 (genes listed for only part of it)]
1. CO2 + D-Ribulose 1,5-bisphosphate => 3-Phospho-D-glycerate. Reaction R00024. No gene is listed for this step.
2. 3-Phospho-D-glycerate <=> 3-Phospho-D-glyceroyl phosphate. Reaction R01512 (pgk), as in step 7 of reaction sequence 2.
3. 3-Phospho-D-glyceroyl phosphate <=> D-Glyceraldehyde 3-phosphate. Reaction R01061 (gap), as in step 6 of reaction sequence 2.
4. D-Glyceraldehyde 3-phosphate <=> Glycerone phosphate. Reaction R01015 (COR50_20975), as in step 5 of reaction sequence 2.
5. D-Glyceraldehyde 3-phosphate + Glycerone phosphate <=> D-Fructose 1,6-bisphosphate. Reaction R01068 (COR50_15965), as in step 4 of reaction sequence 2.
6. D-Fructose 1,6-bisphosphate => D-Fructose 6-phosphate. D-Fructose 1,6-bisphosphate + H2O <=> D-Fructose 6-phosphate + Orthophosphate (R00762, EC 3.1.3.11). Catalysed by fructose-1,6-bisphosphatase I: COR50_15725.
7. D-Fructose 6-phosphate + D-Glyceraldehyde 3-phosphate <=> D-Erythrose 4-phosphate + D-Xylulose 5-phosphate. Reaction R01067 (COR50_06825, COR50_07630), as in step 8 of reaction sequence 1.
8. D-Erythrose 4-phosphate + Glycerone phosphate => Sedoheptulose 1,7-bisphosphate. Sedoheptulose 1,7-bisphosphate <=> Glycerone phosphate + D-Erythrose 4-phosphate (R01829, EC 4.1.2.13). Catalysed by fructose-bisphosphate aldolase, class II: COR50_15965.
9. From the product of step 7: D-Erythrose 4-phosphate + D-Fructose 6-phosphate <=> Sedoheptulose 7-phosphate + D-Glyceraldehyde 3-phosphate. Reaction R08575 (fsa), as in step 7 of reaction sequence 1.
10. From the product of step 8: Sedoheptulose 1,7-bisphosphate => Sedoheptulose 7-phosphate. Reaction R01845. No gene is listed for this step.
11. Sedoheptulose 7-phosphate + D-Glyceraldehyde 3-phosphate <=> D-Ribose 5-phosphate + D-Xylulose 5-phosphate. Reaction R01641 (COR50_06825, COR50_07630), as in step 6 of reaction sequence 1.
12. D-Ribose 5-phosphate <=> D-Ribulose 5-phosphate. Reaction R01056 (COR50_05185, rpiB), as in step 5 of reaction sequence 1.
13. From the product of step 11: D-Xylulose 5-phosphate <=> D-Ribulose 5-phosphate. Reaction R01529 (COR50_15830), as in step 4 of reaction sequence 1.
14. D-Ribulose 5-phosphate => D-Ribulose 1,5-bisphosphate. Reaction R01523. No gene is listed for this step.

[Reaction sequence 6 (genes listed for only part of it)]
1. Acetyl-CoA <=> Pyruvate. 2 Reduced ferredoxin + Acetyl-CoA + CO2 + 2 H+ <=> 2 Oxidized ferredoxin + Pyruvate + CoA (R01196, EC 1.2.7.11). Catalysed by 2-oxoglutarate/2-oxoacid ferredoxin oxidoreductase subunit alpha: COR50_02595; 2-oxoglutarate/2-oxoacid ferredoxin oxidoreductase subunit beta: COR50_03445.
2. Pyruvate => Phosphoenolpyruvate. Reaction R00199 or R00206. No gene is listed for this step.
3. Phosphoenolpyruvate => Oxaloacetate. Reaction R00345. No gene is listed for this step.
  Alternative to steps 2-3: Pyruvate => Oxaloacetate. ATP + Pyruvate + HCO3- <=> ADP + Orthophosphate + Oxaloacetate (R00344, EC 6.4.1.1). Catalysed by pyruvate carboxylase: COR50_16225.
4. Oxaloacetate <=> (S)-Malate. Reaction R00342 (mdh), as in step 10 of reaction sequence 3.
5. (S)-Malate <=> Fumarate. Reaction R01082 (fumC), as in step 9 of reaction sequence 3.
6. Fumarate <=> Succinate. Reaction R02164 (sdhA, COR50_21385, COR50_21395), as in step 8 of reaction sequence 3.
7. Succinate <=> Succinyl-CoA. Reaction R00405 (COR50_02050, COR50_21905), as in step 7 of reaction sequence 3.
8. Succinyl-CoA <=> 2-Oxoglutarate. Reaction R01197 (COR50_02595, COR50_03445), as in the alternative to steps 4-5 of reaction sequence 3.
9. 2-Oxoglutarate <=> Isocitrate. Reaction R00267 (COR50_21860, COR50_21865), as in step 3 of reaction sequence 3.
10. Isocitrate => cis-Aconitate. Reaction R01900 (COR50_12385), as in step 2 of reaction sequence 3.
11. cis-Aconitate => Citrate. Reaction R01325 (COR50_12385), as in step 2 of reaction sequence 3.
12. Citrate => (3S)-Citryl-CoA. Reaction R01322. No gene is listed for this step.
13. (3S)-Citryl-CoA => Oxaloacetate + Acetyl-CoA. Reaction R00354. No gene is listed for this step.

[Reaction sequence 7 (genes listed for only part of it)]
1. Glycine => L-Serine. 5,10-Methylenetetrahydrofolate + Glycine + H2O <=> Tetrahydrofolate + L-Serine (R00945, EC 2.1.2.1). Catalysed by glycine hydroxymethyltransferase: glyA (COR50_01855).
2. L-Serine => Hydroxypyruvate. Reaction R00588. No gene is listed for this step.
3. Hydroxypyruvate => D-Glycerate. D-Glycerate + NAD+ <=> Hydroxypyruvate + NADH + H+ (R01388, EC 1.1.1.29). Catalysed by glycerate dehydrogenase: COR50_09900.
4. D-Glycerate => 2-Phospho-D-glycerate. D-Glycerate + ATP <=> 2-Phospho-D-glycerate + ADP (R08572, EC 2.7.1.165). Catalysed by glycerate 2-kinase: COR50_00830.
5. 2-Phospho-D-glycerate <=> Phosphoenolpyruvate. Reaction R00658 (COR50_02920), as in step 9 of reaction sequence 2.
6. Phosphoenolpyruvate => Oxaloacetate. Reaction R00345. No gene is listed for this step.
7. Oxaloacetate <=> (S)-Malate. Reaction R00342 (mdh), as in step 10 of reaction sequence 3.
8. (S)-Malate => L-Malyl-CoA. Reaction R01256. No gene is listed for this step.
9. L-Malyl-CoA <=> Glyoxylate. Reaction R00473. No gene is listed for this step.
10. Glyoxylate => Glycine. Reaction R00588. No gene is listed for this step.

[Reaction sequence 8 (genes listed for only part of it)]
1. D-Gluconic acid => 2-Dehydro-3-deoxy-D-gluconate. Reaction R01538. No gene is listed for this step.
2. 2-Dehydro-3-deoxy-D-gluconate => 2-Dehydro-3-deoxy-6-phospho-D-gluconate. ATP + 2-Dehydro-3-deoxy-D-gluconate <=> ADP + 2-Dehydro-3-deoxy-6-phospho-D-gluconate (R01541, EC 2.7.1.45). Catalysed by 2-dehydro-3-deoxygluconokinase: COR50_00530.
3. 2-Dehydro-3-deoxy-6-phospho-D-gluconate <=> D-Glyceraldehyde 3-phosphate + Pyruvate (R05605, EC 4.1.2.14). Catalysed by 2-dehydro-3-deoxyphosphogluconate aldolase / (4S)-4-hydroxy-2-oxoglutarate aldolase: COR50_00525.
4. D-Glyceraldehyde 3-phosphate <=> 3-Phospho-D-glyceroyl phosphate. Reaction R01061 (gap), as in step 6 of reaction sequence 2.
5. 3-Phospho-D-glyceroyl phosphate <=> 3-Phospho-D-glycerate. Reaction R01512 (pgk), as in step 7 of reaction sequence 2.

[Reaction sequence 9]
1. Propanoyl-CoA => (S)-Methylmalonyl-CoA. ATP + Propanoyl-CoA + HCO3- <=> ADP + Orthophosphate + (S)-Methylmalonyl-CoA (R01859, EC 6.4.1.3). Catalysed by propionyl-CoA carboxylase beta subunit: COR50_12955.
2. (S)-Methylmalonyl-CoA => (R)-Methylmalonyl-CoA. (R)-Methylmalonyl-CoA <=> (S)-Methylmalonyl-CoA (R02765, EC 5.1.99.1). Catalysed by methylmalonyl-CoA/ethylmalonyl-CoA epimerase: mce (COR50_07495).
3. (R)-Methylmalonyl-CoA <=> Succinyl-CoA (R00833, EC 5.4.99.2). Catalysed by methylmalonyl-CoA mutase, N-terminal domain: COR50_12120; methylmalonyl-CoA mutase, C-terminal domain: COR50_07440.

[Reaction sequence 10 (genes listed for only part of it)]
1. 3-Phospho-D-glycerate => 3-Phosphonooxypyruvate. 3-Phospho-D-glycerate + NAD+ <=> 3-Phosphonooxypyruvate + NADH + H+ (R01513, EC 1.1.1.95). Catalysed by D-3-phosphoglycerate dehydrogenase / 2-oxoglutarate reductase: COR50_07760, COR50_15265.
2. 3-Phosphonooxypyruvate => O-Phospho-L-serine. O-Phospho-L-serine + 2-Oxoglutarate <=> 3-Phosphonooxypyruvate + L-Glutamate (R04173, EC 2.6.1.52). Catalysed by phosphoserine aminotransferase: COR50_02680.
3. O-Phospho-L-serine => L-Serine. Reaction R00582. No gene is listed for this step.

[Further reactions]
  Acetyl-CoA => Malonyl-CoA. ATP + Acetyl-CoA + HCO3- <=> ADP + Orthophosphate + Malonyl-CoA (R00742, EC 6.4.1.2). Catalysed by acetyl-CoA carboxylase, biotin carboxylase subunit: accC (COR50_09410), accC (COR50_09965); acetyl-CoA carboxylase carboxyl transferase subunit alpha: COR50_00390; acetyl-CoA carboxylase carboxyl transferase subunit beta: COR50_15970; acetyl-CoA carboxylase biotin carboxyl carrier protein: accB (COR50_09960).
  Crotonoyl-CoA <=> (S)-3-Hydroxybutanoyl-CoA. (S)-3-Hydroxybutanoyl-CoA <=> Crotonoyl-CoA + H2O (R03026, EC 4.2.1.150). Catalysed by short-chain-enoyl-CoA hydratase: COR50_07450.
  (S)-3-Hydroxybutanoyl-CoA <=> Acetoacetyl-CoA. (S)-3-Hydroxybutanoyl-CoA + NAD+ <=> Acetoacetyl-CoA + NADH + H+ (R01975, EC 1.1.1.35). Catalysed by 3-hydroxyacyl-CoA dehydrogenase: COR50_01450.
  Acetoacetyl-CoA <=> Acetyl-CoA. 2 Acetyl-CoA <=> CoA + Acetoacetyl-CoA (R00238, EC 2.3.1.9). Catalysed by acetyl-CoA C-acetyltransferase: COR50_12675, COR50_19490.
  (2S)-Ethylmalonyl-CoA <=> (2R)-Ethylmalonyl-CoA (R09979, EC 5.1.99.1). Catalysed by methylmalonyl-CoA/ethylmalonyl-CoA epimerase: mce.
  Coenzyme M 7-mercaptoheptanoylthreonine-phosphate heterodisulfide => Coenzyme B + Coenzyme M. Coenzyme M 7-mercaptoheptanoylthreonine-phosphate heterodisulfide + Dihydromethanophenazine <=> Coenzyme B + Coenzyme M + Methanophenazine (R04540, EC 1.8.98.1). Catalysed by heterodisulfide reductase subunit D: COR50_13570.
  Acetate => Acetyl-CoA. ATP + Acetate + CoA <=> AMP + Diphosphate + Acetyl-CoA (R00235, EC 6.2.1.1). Catalysed by acetyl-CoA synthetase: acs (COR50_06135).
  10-Formyltetrahydrofolate => 5,10-Methenyltetrahydrofolate. 5,10-Methenyltetrahydrofolate + H2O <=> 10-Formyltetrahydrofolate + H+ (R01655, EC 3.5.4.9). Catalysed by methylenetetrahydrofolate dehydrogenase (NADP+) / methenyltetrahydrofolate cyclohydrolase: COR50_09105.
  5,10-Methenyltetrahydrofolate => 5,10-Methylenetetrahydrofolate. 5,10-Methylenetetrahydrofolate + NADP+ <=> 5,10-Methenyltetrahydrofolate + NADPH (R01220, EC 1.5.1.5). Catalysed by methylenetetrahydrofolate dehydrogenase (NADP+) / methenyltetrahydrofolate cyclohydrolase: COR50_09105.
  5,10-Methylenetetrahydrofolate => 5-Methyltetrahydrofolate. 5-Methyltetrahydrofolate + NAD+ <=> 5,10-Methylenetetrahydrofolate + NADH + H+ (R07168, EC 1.5.1.54). Catalysed by methylenetetrahydrofolate reductase (NADH): metF (COR50_05760).
  Oxaloacetate => Phosphoenolpyruvate. ATP + Oxaloacetate <=> ADP + Phosphoenolpyruvate + CO2 (R00341, EC 4.1.1.49). Catalysed by phosphoenolpyruvate carboxykinase (ATP): pckA (COR50_09110).
  (S)-Malate <=> Pyruvate + CO2. (S)-Malate + NADP+ <=> Pyruvate + CO2 + NADPH + H+ (R00216, EC 1.1.1.40). Catalysed by malate dehydrogenase (oxaloacetate-decarboxylating)(NADP+): COR50_02380.
  L-Serine => O-Acetyl-L-serine. L-Serine + Acetyl-CoA <=> O-Acetyl-L-serine + CoA (R00586, EC 2.3.1.30). Catalysed by serine O-acetyltransferase: COR50_12695.
  D-Ribose 5-phosphate <=> 5-Phospho-alpha-D-ribose 1-diphosphate. ATP + D-Ribose 5-phosphate <=> AMP + 5-Phospho-alpha-D-ribose 1-diphosphate (R01049, EC 2.7.6.1). Catalysed by ribose-phosphate pyrophosphokinase: COR50_06970, COR50_09470.
  2-Oxoglutarate <=> L-Glutamate. L-Glutamate + NADP+ + H2O <=> 2-Oxoglutarate + Ammonia + NADPH + H+ (R00248, EC 1.4.1.3). Catalysed by glutamate dehydrogenase (NAD(P)+): COR50_09430.
  (Z)-But-2-ene-1,2,3-tricarboxylate <=> (2S,3R)-3-Hydroxybutane-1,2,3-tricarboxylate. (2S,3R)-3-Hydroxybutane-1,2,3-tricarboxylate <=> (Z)-But-2-ene-1,2,3-tricarboxylate + H2O (R04425, EC 4.2.1.99). Catalysed by aconitate hydratase A / 2-methylisocitrate dehydratase: COR50_12385.
  Pyruvate => Acetyl-CoA. Pyruvate + CoA + NAD+ <=> Acetyl-CoA + CO2 + NADH + H+ (R00209, EC 1.2.1.104). Catalysed by pyruvate dehydrogenase E1 component subunit alpha: pdhA (COR50_16120); pyruvate dehydrogenase E1 component subunit beta: COR50_12680; dihydrolipoyl dehydrogenase: lpdA; pyruvate dehydrogenase E2 component (dihydrolipoyllysine-residue acetyltransferase): COR50_01530.
  (S)-3-Hydroxybutanoyl-CoA <=> Acetoacetyl-CoA. (S)-3-Hydroxybutanoyl-CoA + NADP+ <=> Acetoacetyl-CoA + NADPH + H+ (R01976, EC 1.1.1.157). Catalysed by 3-hydroxybutyryl-CoA dehydrogenase: COR50_04685, COR50_06275, COR50_11310.
  2-Oxoglutarate => Succinyl-CoA. 2-Oxoglutarate + CoA + NAD+ <=> Succinyl-CoA + CO2 + NADH + H+ (R08549, EC 1.2.1.105). Catalysed by 2-oxoglutarate dehydrogenase E1 component: COR50_00570; dihydrolipoyl dehydrogenase: lpdA; 2-oxoglutarate dehydrogenase E2 component (dihydrolipoamide succinyltransferase): COR50_00565, COR50_12845.
  alpha-D-Glucose 6-phosphate <=> beta-D-Fructose 6-phosphate (R02740, EC 5.3.1.9). Catalysed by glucose-6-phosphate isomerase: COR50_16310.
  L-Serine => Ammonia + Pyruvate. L-Serine <=> Pyruvate + Ammonia (R00220, EC 4.3.1.17, 4.3.1.19). Catalysed by L-serine dehydratase: COR50_12140; threonine dehydratase: COR50_10970.
  D-Gluconic acid => 6-Phospho-D-gluconate. ATP + D-Gluconic acid <=> ADP + 6-Phospho-D-gluconate (R01737, EC 2.7.1.12). Catalysed by gluconokinase: COR50_05505.
  D-Glucono-1,5-lactone => D-Gluconic acid. D-Glucono-1,5-lactone + H2O <=> D-Gluconic acid (R01519, EC 3.1.1.17). Catalysed by gluconolactonase: COR50_05865.

The pathway described above: Carbon metabolism - Chitinophaga caeni
KEGG pathway cbae01200
Class: Pathway map

[Modules complete in this genome]
  Citrate cycle, first carbon oxidation, oxaloacetate => 2-oxoglutarate (M00010)
  Citrate cycle, second carbon oxidation, 2-oxoglutarate => oxaloacetate (M00011)
  Glycolysis, core module involving three-carbon compounds (M00002)
  Pentose phosphate pathway (Pentose phosphate cycle) (M00004)
  PRPP biosynthesis, ribose-5P => PRPP (M00005)
  Pentose phosphate pathway, oxidative phase, glucose-6P => ribulose-5P (M00006)
  Glycolysis (Embden-Meyerhof pathway), glucose => pyruvate (M00001)
  Pentose phosphate pathway, non-oxidative phase, fructose-6P => ribose-5P (M00007)
  Citrate cycle (TCA cycle, Krebs cycle) (M00009)
  Glycine cleavage system (M00621)
  Pyruvate oxidation, pyruvate => acetyl-CoA (M00307)
